Path2Models BMID000000140858: Phenylpropanoid biosynthesis
Organism: Schizosaccharomyces pombe (strain 972 / ATCC 24843)
1 reaction and 1 gene.
The model assigns no subsystems; reactions are grouped by the KEGG pathway of their KEGG reaction, so a group may be only a fragment of its pathway. Arrows are two-way because the pipeline did not curate directions.

- H2O + cis-beta-D-glucosyl-2-hydroxycinnamate <=> cis-2-coumarate + D-glucopyranose in the intracellular. beta-D-Glucosyl-2-coumarinate glucohydrolase (EC 3.2.1.21), encoded by SPOM_SPBC1683.04 [SPBC1683_04].